# Biosynthesis of nucleotide sugars - Lodderomyces beijingensis
KEGG pathway lbg01250
Organism: Lodderomyces beijingensis (Eukaryotes > Fungi > Ascomycetes > Pichiomycetes)
Derived from the reference map by orthology, which does not show that the pathway is active here.
Class: Pathway map

[UDP-GlcNAc biosynthesis, eukaryotes, Fru-6P => UDP-GlcNAc (module M00892, complete in this genome)]
Step 1: D-Fructose 6-phosphate => D-Glucosamine 6-phosphate. L-Glutamine + D-Fructose 6-phosphate <=> L-Glutamate + D-Glucosamine 6-phosphate (R00768, EC 2.6.1.16). Catalysed by glutamine---fructose-6-phosphate transaminase (isomerizing): GFA1 (92208613).
Step 2: D-Glucosamine 6-phosphate => N-Acetyl-D-glucosamine 6-phosphate. Acetyl-CoA + D-Glucosamine 6-phosphate <=> CoA + N-Acetyl-D-glucosamine 6-phosphate (R02058, EC 2.3.1.4). Catalysed by glucosamine-phosphate N-acetyltransferase: GNA1 (92209793).
Step 3: N-Acetyl-D-glucosamine 6-phosphate <=> N-Acetyl-alpha-D-glucosamine 1-phosphate (R08193, EC 5.4.2.3). Catalysed by phosphoacetylglucosamine mutase: AGM1 (92206578).
Step 4: N-Acetyl-alpha-D-glucosamine 1-phosphate => UDP-N-acetyl-alpha-D-glucosamine. UTP + N-Acetyl-alpha-D-glucosamine 1-phosphate <=> Diphosphate + UDP-N-acetyl-alpha-D-glucosamine (R00416, EC 2.7.7.23). Catalysed by UDP-N-acetylglucosamine/UDP-N-acetylgalactosamine diphosphorylase: UAP1 (92210515).

[UDP-Glc biosynthesis, Glc => UDP-Glc (module M00549, complete in this genome)]
Step 1: alpha-D-Glucose => alpha-D-Glucose 6-phosphate. ATP + alpha-D-Glucose <=> ADP + alpha-D-Glucose 6-phosphate (R01786, EC 2.7.1.1). Catalysed by hexokinase: HXK1 (92206448), GLK1 (92206802), HXK2 (92206877).
Step 2: alpha-D-Glucose 6-phosphate => D-Glucose 1-phosphate. D-Glucose 1-phosphate <=> alpha-D-Glucose 6-phosphate (R00959, EC 5.4.2.2). Catalysed by phosphoglucomutase: PGM2 (92206279), LODBEIA_P32510 (92208447).
Step 3: D-Glucose 1-phosphate => UDP-glucose. UTP + D-Glucose 1-phosphate <=> Diphosphate + UDP-glucose (R00289, EC 2.7.7.9). Catalysed by UTP--glucose-1-phosphate uridylyltransferase: UGP1 (92206840).

[GDP-Man biosynthesis, Man => GDP-Man (module M01015, complete in this genome)]
Step 1: D-Mannose => D-Mannose 6-phosphate. ATP + D-Mannose <=> ADP + D-Mannose 6-phosphate (R01326, EC 2.7.1.1). Catalysed by hexokinase: HXK1, GLK1, HXK2.
Step 2: D-Mannose 6-phosphate <=> D-Mannose 1-phosphate (R01818, EC 5.4.2.8). Catalysed by phosphomannomutase: PMM1 (92207993).
Step 3: D-Mannose 1-phosphate => GDP-mannose. GTP + D-Mannose 1-phosphate <=> Diphosphate + GDP-mannose (R00885, EC 2.7.7.13). Catalysed by mannose-1-phosphate guanylyltransferase: SRB1 (92208445).

[UDP-Gal biosynthesis, Gal => UDP-Gal (module M00554, complete in this genome)]
Step 1: alpha-D-Galactose => alpha-D-Galactose 1-phosphate. ATP + alpha-D-Galactose <=> ADP + alpha-D-Galactose 1-phosphate (R01092, EC 2.7.1.6). Catalysed by galactokinase: GAL1 (92207963).
Step 2: alpha-D-Galactose 1-phosphate => UDP-alpha-D-galactose. UDP-glucose + alpha-D-Galactose 1-phosphate <=> D-Glucose 1-phosphate + UDP-alpha-D-galactose (R00955, EC 2.7.7.12). Catalysed by UDPglucose--hexose-1-phosphate uridylyltransferase: GAL7 (92207965).

[Further reactions]
  D-Fructose 6-phosphate <=> D-Mannose 6-phosphate. D-Mannose 6-phosphate <=> D-Fructose 6-phosphate (R00772, EC 5.3.1.8). Catalysed by mannose-6-phosphate isomerase: PMI1 (92208797).
  N-Acetyl-alpha-D-galactosamine 1-phosphate => UDP-N-acetyl-D-galactosamine. UTP + N-Acetyl-alpha-D-galactosamine 1-phosphate <=> Diphosphate + UDP-N-acetyl-D-galactosamine (R10183, EC 2.7.7.83). Catalysed by UDP-N-acetylglucosamine/UDP-N-acetylgalactosamine diphosphorylase: UAP1.
  myo-Inositol => D-Glucuronate. myo-Inositol + Oxygen <=> D-Glucuronate + H2O (R01184, EC 1.13.99.1). Catalysed by inositol oxygenase: LODBEIA_P55180 (92210714).
  alpha-D-Glucose 6-phosphate <=> D-Fructose 6-phosphate (R13199, EC 5.3.1.9). Catalysed by glucose-6-phosphate isomerase: PGI1 (92206950).
  D-Fructose => D-Fructose 6-phosphate. ATP + D-Fructose <=> ADP + D-Fructose 6-phosphate (R00760, EC 2.7.1.1). Catalysed by hexokinase: HXK1, GLK1, HXK2.
  D-Glucosamine => D-Glucosamine 6-phosphate. ATP + D-Glucosamine <=> ADP + D-Glucosamine 6-phosphate (R01961, EC 2.7.1.1). Catalysed by hexokinase: HXK1, GLK1, HXK2.

[Modules complete in this genome]
  UDP-Glc biosynthesis, Glc => UDP-Glc (M00549)
  UDP-Gal biosynthesis, Gal => UDP-Gal (M00554)
  UDP-GlcNAc biosynthesis, eukaryotes, Fru-6P => UDP-GlcNAc (M00892)
  GDP-Man biosynthesis, Man => GDP-Man (M01015)
  GDP-Man biosynthesis, Fru-6P => GDP-Man (M01000)
